A KEGG organism pathway
Organism: Shewanella zhangzhouensis (Prokaryotes > Bacteria > other Gammaproteobacteria > Shewanella) (part 3 of 8)
Projected from a reference pathway through KEGG orthologs, so not all of it need apply to this organism.

Reaction sequence 18:
4. dGDP <=> dGTP. ATP + dGDP <=> ADP + dGTP (R01857, EC 2.7.4.6). Catalysed by nucleoside-diphosphate kinase: ndk.
5. New starting compound: CDP <=> dCDP. dCDP + Thioredoxin disulfide + H2O <=> Thioredoxin + CDP (R02024, EC 1.17.4.1). Catalysed by ribonucleoside-diphosphate reductase alpha chain: nrdA; ribonucleoside-diphosphate reductase beta chain: nrdB.
6. dCDP <=> dCTP. ATP + dCDP <=> ADP + dCTP (R02326, EC 2.7.4.6). Catalysed by nucleoside-diphosphate kinase: ndk.
7. New starting compound: UDP <=> dUDP. dUDP + Thioredoxin disulfide + H2O <=> Thioredoxin + UDP (R02018, EC 1.17.4.1). Catalysed by ribonucleoside-diphosphate reductase alpha chain: nrdA; ribonucleoside-diphosphate reductase beta chain: nrdB.
8. dUDP <=> dUTP. ATP + dUDP <=> ADP + dUTP (R02331, EC 2.7.4.6). Catalysed by nucleoside-diphosphate kinase: ndk.

Reaction sequence 19:
1. Oxaloacetate <=> Phosphoenolpyruvate. ATP + Oxaloacetate <=> ADP + Phosphoenolpyruvate + CO2 (R00341, EC 4.1.1.49). Catalysed by phosphoenolpyruvate carboxykinase (ATP): K0H63_00800.
2. Phosphoenolpyruvate <=> 2-Phospho-D-glycerate. 2-Phospho-D-glycerate <=> Phosphoenolpyruvate + H2O (R00658, EC 4.2.1.11). Catalysed by enolase 1/2/3: eno (K0H63_05600).
3. 2-Phospho-D-glycerate <=> 3-Phospho-D-glycerate (R01518, EC 5.4.2.12). Catalysed by 2,3-bisphosphoglycerate-independent phosphoglycerate mutase: gpmM (K0H63_00260).
4. 3-Phospho-D-glycerate <=> 3-Phospho-D-glyceroyl phosphate. ATP + 3-Phospho-D-glycerate <=> ADP + 3-Phospho-D-glyceroyl phosphate (R01512, EC 2.7.2.3). Catalysed by phosphoglycerate kinase: K0H63_15230.
5. 3-Phospho-D-glyceroyl phosphate <=> D-Glyceraldehyde 3-phosphate. D-Glyceraldehyde 3-phosphate + Orthophosphate + NAD+ <=> 3-Phospho-D-glyceroyl phosphate + NADH + H+ (R01061, EC 1.2.1.12). Catalysed by glyceraldehyde 3-phosphate dehydrogenase (phosphorylating): K0H63_10090, gap (K0H63_10100).
6. D-Glyceraldehyde 3-phosphate <=> Glycerone phosphate (R01015, EC 5.3.1.1). Catalysed by triosephosphate isomerase (TIM): tpiA (K0H63_05200).
7. Glycerone phosphate + D-Glyceraldehyde 3-phosphate <=> D-Fructose 1,6-bisphosphate. D-Fructose 1,6-bisphosphate <=> Glycerone phosphate + D-Glyceraldehyde 3-phosphate (R01068, EC 4.1.2.13). Catalysed by fructose-bisphosphate aldolase, class II: fba (K0H63_15225).
8. D-Fructose 1,6-bisphosphate <=> D-Fructose 6-phosphate. D-Fructose 1,6-bisphosphate + H2O <=> D-Fructose 6-phosphate + Orthophosphate (R00762, EC 3.1.3.11). Catalysed by fructose-1,6-bisphosphatase I: K0H63_03380.

Reaction sequence 20:
1. Chorismate <=> 4-Hydroxybenzoate. Reaction R01302 (K0H63_19765), as in step 1 of reaction sequence 16.
2. 4-Hydroxybenzoate + all-trans-Polyprenyl diphosphate <=> 4-Hydroxy-3-polyprenylbenzoate. Reaction R05000 (ubiA), as in step 2 of reaction sequence 16.
3. 4-Hydroxy-3-polyprenylbenzoate <=> 2-Polyprenylphenol. Reaction R04985 (ubiD, K0H63_04240), as in step 3 of reaction sequence 16.
4. 2-Polyprenylphenol <=> 2-Polyprenyl-6-hydroxyphenol. 2-Polyprenylphenol + Prephenate + Acceptor <=> 2-Polyprenyl-6-hydroxyphenol + Phenylpyruvate + CO2 + Reduced acceptor (R13439, EC 1.97.1.15). Catalysed by 2-(all-trans-polyprenyl)phenol 6-hydroxylase (prephenate) UbiU: K0H63_05410; 2-(all-trans-polyprenyl)phenol 6-hydroxylase (prephenate) UbiV: K0H63_05405.
5. 2-Polyprenyl-6-hydroxyphenol <=> 2-Polyprenyl-6-methoxyphenol. Reaction R08769 (ubiG), as in step 5 of reaction sequence 16.
6. 2-Polyprenyl-6-methoxyphenol <=> 2-Methoxy-6-all-trans-polyprenyl-1,4-benzoquinol. 2-Polyprenyl-6-methoxyphenol + Prephenate + Acceptor <=> 2-Methoxy-6-all-trans-polyprenyl-1,4-benzoquinol + Phenylpyruvate + CO2 + Reduced acceptor (R13440, EC 1.97.1.15). Catalysed by 2-(all-trans-polyprenyl)phenol 6-hydroxylase (prephenate) UbiU: K0H63_05410; 2-(all-trans-polyprenyl)phenol 6-hydroxylase (prephenate) UbiV: K0H63_05405.
7. 2-Methoxy-6-all-trans-polyprenyl-1,4-benzoquinol <=> 5-Methoxy-2-methyl-3-(all-trans-polyprenyl)benzene-1,4-diol. Reaction R09737 (ubiE), as in step 7 of reaction sequence 16.
8. 5-Methoxy-2-methyl-3-(all-trans-polyprenyl)benzene-1,4-diol <=> 3-Demethylubiquinol. 5-Methoxy-2-methyl-3-(all-trans-polyprenyl)benzene-1,4-diol + Prephenate + Acceptor <=> 3-Demethylubiquinol + Phenylpyruvate + CO2 + Reduced acceptor (R13441, EC 1.97.1.15). Catalysed by 2-(all-trans-polyprenyl)phenol 6-hydroxylase (prephenate) UbiU: K0H63_05410; 2-(all-trans-polyprenyl)phenol 6-hydroxylase (prephenate) UbiV: K0H63_05405.
9. 3-Demethylubiquinol <=> Ubiquinol. Reaction R12657 (ubiG), as in step 9 of reaction sequence 16.

Reaction sequence 21:
1. Oxaloacetate + Propanoyl-CoA <=> 2-Methylcitrate. 2-Methylcitrate + CoA <=> Propanoyl-CoA + Oxaloacetate + H2O (R00931, EC 2.3.3.5). Catalysed by 2-methylcitrate synthase: prpC.
2. 2-Methylcitrate <=> 2-Methyl-trans-aconitate. 2-Methylcitrate <=> 2-Methyl-trans-aconitate + H2O (R11263, EC 4.2.1.117). Catalysed by 2-methylcitrate dehydratase (2-methyl-trans-aconitate forming): acnD (K0H63_18070).
3. 2-Methyl-trans-aconitate <=> (Z)-But-2-ene-1,2,3-tricarboxylate (R11264, EC 5.3.3.-). Catalysed by 2-methylaconitate isomerase: prpF (K0H63_18075).
4. (Z)-But-2-ene-1,2,3-tricarboxylate <=> (2S,3R)-3-Hydroxybutane-1,2,3-tricarboxylate. (2S,3R)-3-Hydroxybutane-1,2,3-tricarboxylate <=> (Z)-But-2-ene-1,2,3-tricarboxylate + H2O (R04425, EC 4.2.1.99). Catalysed by aconitate hydratase 2 / 2-methylisocitrate dehydratase: acnB.
5. (2S,3R)-3-Hydroxybutane-1,2,3-tricarboxylate <=> Succinate. (2S,3R)-3-Hydroxybutane-1,2,3-tricarboxylate <=> Pyruvate + Succinate (R00409, EC 4.1.3.30). Catalysed by isocitrate/methylisocitrate lyase: aceA (K0H63_13200); methylisocitrate lyase: prpB (K0H63_18060).
6. Succinate <=> Fumarate. Reaction R02164 (K0H63_17600, sdhA, K0H63_07645, sdhC, sdhD, K0H63_17595, K0H63_17605, K0H63_17610), as in step 8 of reaction sequence 3.
7. Fumarate <=> (S)-Malate. Reaction R01082 (K0H63_09095, K0H63_04505), as in step 9 of reaction sequence 3.
8. (S)-Malate <=> Oxaloacetate. Reaction R00342 (mdh), as in step 10 of reaction sequence 3.

Reaction sequence 22:
1. Phosphoenolpyruvate + D-Erythrose 4-phosphate <=> 2-Dehydro-3-deoxy-D-arabino-heptonate 7-phosphate. Phosphoenolpyruvate + D-Erythrose 4-phosphate + H2O <=> 2-Dehydro-3-deoxy-D-arabino-heptonate 7-phosphate + Orthophosphate (R01826, EC 2.5.1.54). Catalysed by 3-deoxy-7-phosphoheptulonate synthase: aroG (K0H63_03670), K0H63_04865, K0H63_11600.
2. 2-Dehydro-3-deoxy-D-arabino-heptonate 7-phosphate <=> 3-Dehydroquinate. 2-Dehydro-3-deoxy-D-arabino-heptonate 7-phosphate <=> 3-Dehydroquinate + Orthophosphate (R03083, EC 4.2.3.4). Catalysed by 3-dehydroquinate synthase: aroB (K0H63_18430).
3. 3-Dehydroquinate <=> 3-Dehydroshikimate. 3-Dehydroquinate <=> 3-Dehydroshikimate + H2O (R03084, EC 4.2.1.10). Catalysed by 3-dehydroquinate dehydratase II: aroQ (K0H63_17470).
4. 3-Dehydroshikimate <=> Shikimate. Shikimate + NADP+ <=> 3-Dehydroshikimate + NADPH + H+ (R02413, EC 1.1.1.25). Catalysed by shikimate dehydrogenase: aroE (K0H63_00205).
5. Shikimate <=> Shikimate 3-phosphate. ATP + Shikimate <=> ADP + Shikimate 3-phosphate (R02412, EC 2.7.1.71). Catalysed by shikimate kinase: aroK (K0H63_18435).
6. Shikimate 3-phosphate <=> 5-O-(1-Carboxyvinyl)-3-phosphoshikimate. Phosphoenolpyruvate + Shikimate 3-phosphate <=> Orthophosphate + 5-O-(1-Carboxyvinyl)-3-phosphoshikimate (R03460, EC 2.5.1.19). Catalysed by 3-phosphoshikimate 1-carboxyvinyltransferase: aroA (K0H63_09315).
7. 5-O-(1-Carboxyvinyl)-3-phosphoshikimate <=> Chorismate. 5-O-(1-Carboxyvinyl)-3-phosphoshikimate <=> Chorismate + Orthophosphate (R01714, EC 4.2.3.5). Catalysed by chorismate synthase: aroC (K0H63_12065).

Reaction sequence 23:
1. D-Erythrose 4-phosphate <=> 4-Phospho-D-erythronate. D-Erythrose 4-phosphate + NAD+ + H2O <=> 4-Phospho-D-erythronate + NADH + H+ (R01825, EC 1.2.1.72). Catalysed by D-erythrose 4-phosphate dehydrogenase: epd (K0H63_15235).
2. 4-Phospho-D-erythronate <=> 2-Oxo-3-hydroxy-4-phosphobutanoate. 4-Phospho-D-erythronate + NAD+ <=> 2-Oxo-3-hydroxy-4-phosphobutanoate + NADH + H+ (R04210, EC 1.1.1.290). Catalysed by erythronate-4-phosphate dehydrogenase: K0H63_12035.
3. 2-Oxo-3-hydroxy-4-phosphobutanoate <=> O-Phospho-4-hydroxy-L-threonine. O-Phospho-4-hydroxy-L-threonine + 2-Oxoglutarate <=> 2-Oxo-3-hydroxy-4-phosphobutanoate + L-Glutamate (R05085, EC 2.6.1.52). Catalysed by phosphoserine aminotransferase: serC (K0H63_09305).
4. O-Phospho-4-hydroxy-L-threonine <=> 2-Amino-3-oxo-4-phosphonooxybutyrate. O-Phospho-4-hydroxy-L-threonine + NAD+ <=> 2-Amino-3-oxo-4-phosphonooxybutyrate + NADH + H+ (R05681, EC 1.1.1.262). Catalysed by 4-hydroxythreonine-4-phosphate dehydrogenase: pdxA (K0H63_15530).
5. 2-Amino-3-oxo-4-phosphonooxybutyrate <=> 3-Amino-2-oxopropyl phosphate. 2-Amino-3-oxo-4-phosphonooxybutyrate <=> 3-Amino-2-oxopropyl phosphate + CO2 (R07406, EC 1.1.1.262). Catalysed by 4-hydroxythreonine-4-phosphate dehydrogenase: pdxA.
6. 3-Amino-2-oxopropyl phosphate <=> Pyridoxine phosphate. 3-Amino-2-oxopropyl phosphate + 1-Deoxy-D-xylulose 5-phosphate <=> Pyridoxine phosphate + Orthophosphate + 2 H2O (R05838, EC 2.6.99.2). Catalysed by pyridoxine 5-phosphate synthase: pdxJ (K0H63_04815).
7. Pyridoxine phosphate <=> Pyridoxal phosphate. Pyridoxine phosphate + Oxygen <=> Hydrogen peroxide + Pyridoxal phosphate (R00278, EC 1.4.3.5). Catalysed by pyridoxamine 5'-phosphate oxidase: pdxH (K0H63_11035).

Reaction sequence 24:
1. D-Fructose 6-phosphate <=> D-Glucosamine 6-phosphate. L-Glutamine + D-Fructose 6-phosphate <=> L-Glutamate + D-Glucosamine 6-phosphate (R00768, EC 2.6.1.16). Catalysed by glutamine---fructose-6-phosphate transaminase (isomerizing): K0H63_05130, glmS (K0H63_19860).
2. D-Glucosamine 6-phosphate <=> alpha-D-Glucosamine 1-phosphate. alpha-D-Glucosamine 1-phosphate <=> D-Glucosamine 6-phosphate (R02060, EC 5.4.2.10). Catalysed by phosphoglucosamine mutase: glmM (K0H63_05195), glmM (K0H63_12535).
3. alpha-D-Glucosamine 1-phosphate <=> N-Acetyl-alpha-D-glucosamine 1-phosphate. Acetyl-CoA + alpha-D-Glucosamine 1-phosphate <=> CoA + N-Acetyl-alpha-D-glucosamine 1-phosphate (R05332, EC 2.3.1.157). Catalysed by bifunctional UDP-N-acetylglucosamine pyrophosphorylase / glucosamine-1-phosphate N-acetyltransferase: glmU (K0H63_19875).
4. N-Acetyl-alpha-D-glucosamine 1-phosphate <=> UDP-N-acetyl-alpha-D-glucosamine. UTP + N-Acetyl-alpha-D-glucosamine 1-phosphate <=> Diphosphate + UDP-N-acetyl-alpha-D-glucosamine (R00416, EC 2.7.7.23). Catalysed by bifunctional UDP-N-acetylglucosamine pyrophosphorylase / glucosamine-1-phosphate N-acetyltransferase: glmU.
5. UDP-N-acetyl-alpha-D-glucosamine <=> UDP-N-acetyl-3-(1-carboxyvinyl)-D-glucosamine. Phosphoenolpyruvate + UDP-N-acetyl-alpha-D-glucosamine <=> UDP-N-acetyl-3-(1-carboxyvinyl)-D-glucosamine + Orthophosphate (R00660, EC 2.5.1.7). Catalysed by UDP-N-acetylglucosamine 1-carboxyvinyltransferase: murA (K0H63_16860).
6. UDP-N-acetyl-3-(1-carboxyvinyl)-D-glucosamine <=> UDP-N-acetylmuramate. UDP-N-acetylmuramate + NAD+ <=> UDP-N-acetyl-3-(1-carboxyvinyl)-D-glucosamine + NADH + H+ (R03191, EC 1.3.1.98). Catalysed by UDP-N-acetylmuramate dehydrogenase: murB (K0H63_00985). Alternatively: UDP-N-acetylmuramate + NADP+ <=> UDP-N-acetyl-3-(1-carboxyvinyl)-D-glucosamine + NADPH + H+ (R03192, EC 1.3.1.98). Catalysed by UDP-N-acetylmuramate dehydrogenase: murB.

Reaction sequence 25:
1. Chorismate <=> Anthranilate. Chorismate + Ammonia <=> Anthranilate + Pyruvate + H2O (R00985, EC 4.1.3.27). Catalysed by anthranilate synthase component I: K0H63_11915; anthranilate synthase component II: K0H63_11920. Alternatively: Chorismate + L-Glutamine <=> Anthranilate + Pyruvate + L-Glutamate (R00986, EC 4.1.3.27). Catalysed by anthranilate synthase component I: K0H63_11915; anthranilate synthase component II: K0H63_11920.
2. Anthranilate <=> N-(5-Phospho-D-ribosyl)anthranilate. N-(5-Phospho-D-ribosyl)anthranilate + Diphosphate <=> Anthranilate + 5-Phospho-alpha-D-ribose 1-diphosphate (R01073, EC 2.4.2.18). Catalysed by anthranilate phosphoribosyltransferase: trpD (K0H63_11925).
3. N-(5-Phospho-D-ribosyl)anthranilate <=> 1-(2-Carboxyphenylamino)-1-deoxy-D-ribulose 5-phosphate (R03509, EC 5.3.1.24). Catalysed by indole-3-glycerol phosphate synthase / phosphoribosylanthranilate isomerase: trpCF (K0H63_11930).
4. 1-(2-Carboxyphenylamino)-1-deoxy-D-ribulose 5-phosphate <=> Indoleglycerol phosphate. 1-(2-Carboxyphenylamino)-1-deoxy-D-ribulose 5-phosphate <=> Indoleglycerol phosphate + CO2 + H2O (R03508, EC 4.1.1.48). Catalysed by indole-3-glycerol phosphate synthase / phosphoribosylanthranilate isomerase: trpCF.
5. Indoleglycerol phosphate <=> L-Tryptophan. L-Serine + Indoleglycerol phosphate <=> L-Tryptophan + D-Glyceraldehyde 3-phosphate + H2O (R02722, EC 4.2.1.20). Catalysed by tryptophan synthase alpha chain: trpA (K0H63_11940); tryptophan synthase beta chain: trpB (K0H63_11935).

Reaction sequence 26:
1. Acetyl-CoA + Oxaloacetate <=> Citrate. Reaction R00351 (K0H63_07625, prpC), as in step 1 of reaction sequence 3.
2. Citrate <=> cis-Aconitate. Reaction R01325 (acnB), as in step 2 of reaction sequence 3.
3. cis-Aconitate <=> Isocitrate. Reaction R01900 (acnB), as in step 2 of reaction sequence 3.
4. Isocitrate <=> Glyoxylate. Isocitrate <=> Succinate + Glyoxylate (R00479, EC 4.1.3.1). Catalysed by isocitrate/methylisocitrate lyase: aceA.
5. Acetyl-CoA + Glyoxylate <=> (S)-Malate. (S)-Malate + CoA <=> Acetyl-CoA + H2O + Glyoxylate (R00472, EC 2.3.3.9). Catalysed by malate synthase: aceB (K0H63_13205).
6. (S)-Malate <=> Oxaloacetate. Reaction R00342 (mdh), as in step 10 of reaction sequence 3.

Reaction sequence 27:
1. UDP <=> dUDP. Reaction R02018 (nrdA, nrdB), as in step 7 of reaction sequence 18.
2. dUDP <=> dUTP. Reaction R02331 (ndk), as in step 8 of reaction sequence 18.
3. dUTP <=> dUMP. dUTP + H2O <=> dUMP + Diphosphate (R02100, EC 3.6.1.23). Catalysed by dUTP diphosphatase: dut (K0H63_01705).
4. dUMP <=> dTMP. dUMP + 5,10-Methylenetetrahydrofolate <=> Dihydrofolate + dTMP (R02101, EC 2.1.1.45). Catalysed by thymidylate synthase: thyA (K0H63_04735).
5. dTMP <=> dTDP. ATP + dTMP <=> ADP + dTDP (R02094, EC 2.7.4.9). Catalysed by dTMP kinase: tmk (K0H63_11445).
6. dTDP <=> dTTP. ATP + dTDP <=> ADP + dTTP (R02093, EC 2.7.4.6). Catalysed by nucleoside-diphosphate kinase: ndk.

Reaction sequence 28:
1. L-Glutamate <=> N-Acetyl-L-glutamate. Acetyl-CoA + L-Glutamate <=> CoA + N-Acetyl-L-glutamate (R00259, EC 2.3.1.1). Catalysed by amino-acid N-acetyltransferase: argA (K0H63_01730).
2. N-Acetyl-L-glutamate <=> N-Acetyl-L-glutamate 5-phosphate. ATP + N-Acetyl-L-glutamate <=> ADP + N-Acetyl-L-glutamate 5-phosphate (R02649, EC 2.7.2.8). Catalysed by acetylglutamate kinase: argB (K0H63_01360).
3. N-Acetyl-L-glutamate 5-phosphate <=> N-Acetyl-L-glutamate 5-semialdehyde. N-Acetyl-L-glutamate 5-semialdehyde + Orthophosphate + NADP+ <=> N-Acetyl-L-glutamate 5-phosphate + NADPH + H+ (R03443, EC 1.2.1.38). Catalysed by N-acetyl-gamma-glutamyl-phosphate reductase: argC (K0H63_01355).
4. N-Acetyl-L-glutamate 5-semialdehyde <=> N-Acetylornithine. N-Acetylornithine + 2-Oxoglutarate <=> N-Acetyl-L-glutamate 5-semialdehyde + L-Glutamate (R02283, EC 2.6.1.11). Catalysed by acetylornithine/N-succinyldiaminopimelate aminotransferase: K0H63_08740, K0H63_16505.
5. N-Acetylornithine <=> L-Ornithine. N-Acetylornithine + H2O <=> Acetate + L-Ornithine (R00669, EC 3.5.1.16). Catalysed by acetylornithine deacetylase: argE (K0H63_01350).

Reaction sequence 29:
1. IMP <=> Xanthosine 5'-phosphate. IMP + NAD+ + H2O <=> Xanthosine 5'-phosphate + NADH + H+ (R01130, EC 1.1.1.205). Catalysed by IMP dehydrogenase: guaB (K0H63_13095).
2. Xanthosine 5'-phosphate <=> GMP. ATP + Xanthosine 5'-phosphate + Ammonia <=> AMP + Diphosphate + GMP (R01230, EC 6.3.5.2). Catalysed by GMP synthase (glutamine-hydrolysing): guaA (K0H63_13090). Alternatively: ATP + Xanthosine 5'-phosphate + L-Glutamine + H2O <=> AMP + Diphosphate + GMP + L-Glutamate (R01231, EC 6.3.5.2). Catalysed by GMP synthase (glutamine-hydrolysing): guaA.
3. GMP <=> GDP. ATP + GMP <=> ADP + GDP (R00332, EC 2.7.4.8). Catalysed by guanylate kinase: gmk (K0H63_01420).
4. GDP <=> GTP. ATP + GDP <=> ADP + GTP (R00330, EC 2.7.4.6). Catalysed by nucleoside-diphosphate kinase: ndk.

Reaction sequence 30:
1. UMP <=> UDP. ATP + UMP <=> ADP + UDP (R00158, EC 2.7.4.22). Catalysed by uridylate kinase: pyrH (K0H63_06215).
2. UDP <=> UTP. ATP + UDP <=> ADP + UTP (R00156, EC 2.7.4.6). Catalysed by nucleoside-diphosphate kinase: ndk.
3. UTP <=> CTP. ATP + UTP + Ammonia <=> ADP + Orthophosphate + CTP (R00571, EC 6.3.4.2). Catalysed by CTP synthase: K0H63_05595. Alternatively: ATP + UTP + L-Glutamine + H2O <=> ADP + Orthophosphate + CTP + L-Glutamate (R00573, EC 6.3.4.2). Catalysed by CTP synthase: K0H63_05595.
4. CTP <=> CDP. ATP + CDP <=> ADP + CTP (R00570, EC 2.7.4.6). Catalysed by nucleoside-diphosphate kinase: ndk.

Reaction sequence 31:
1. L-Tyrosine <=> 3-(4-Hydroxyphenyl)pyruvate. L-Tyrosine + 2-Oxoglutarate <=> 3-(4-Hydroxyphenyl)pyruvate + L-Glutamate (R00734, EC 2.6.1.1, 2.6.1.57, 2.6.1.9). Catalysed by aspartate aminotransferase: K0H63_09310; histidinol-phosphate aminotransferase: hisC; aromatic-amino-acid transaminase: K0H63_10075.
2. 3-(4-Hydroxyphenyl)pyruvate <=> Homogentisate. 3-(4-Hydroxyphenyl)pyruvate + Oxygen <=> Homogentisate + CO2 (R02521, EC 1.13.11.27). Catalysed by 4-hydroxyphenylpyruvate dioxygenase: hppD (K0H63_08400).
3. Homogentisate <=> 4-Maleylacetoacetate. Homogentisate + Oxygen <=> 4-Maleylacetoacetate (R02519, EC 1.13.11.5). Catalysed by homogentisate 1,2-dioxygenase: K0H63_08405.
4. 4-Maleylacetoacetate <=> 4-Fumarylacetoacetate (R03181, EC 5.2.1.2). Catalysed by maleylacetoacetate isomerase: maiA (K0H63_12415).
5. 4-Fumarylacetoacetate <=> Acetoacetate + Fumarate. Acetoacetate + Fumarate <=> 4-Fumarylacetoacetate + H2O (R01364, EC 3.7.1.2). Catalysed by fumarylacetoacetate (FAA) hydrolase: K0H63_12420.

Reaction sequence 32:
1. L-Aspartate <=> Iminoaspartate. L-Aspartate + Oxygen <=> Iminoaspartate + Hydrogen peroxide (R00481, EC 1.4.3.16). Catalysed by L-aspartate oxidase: nadB (K0H63_04765).
2. Iminoaspartate <=> Quinolinate. Quinolinate + 2 H2O + Orthophosphate <=> Iminoaspartate + Glycerone phosphate (R04292, EC 2.5.1.72). Catalysed by quinolinate synthase: nadA (K0H63_09215).
3. Quinolinate <=> Nicotinate D-ribonucleotide. Nicotinate D-ribonucleotide + Diphosphate + CO2 <=> Quinolinate + 5-Phospho-alpha-D-ribose 1-diphosphate (R03348, EC 2.4.2.19). Catalysed by nicotinate-nucleotide pyrophosphorylase (carboxylating): nadC (K0H63_01990).
4. Nicotinate D-ribonucleotide <=> Deamino-NAD+. ATP + Nicotinate D-ribonucleotide <=> Diphosphate + Deamino-NAD+ (R03005, EC 2.7.7.18). Catalysed by nicotinate-nucleotide adenylyltransferase: nadD (K0H63_14340).
5. Deamino-NAD+ <=> NAD+. ATP + Deamino-NAD+ + Ammonia <=> AMP + Diphosphate + NAD+ (R00189, EC 6.3.1.5). Catalysed by NAD+ synthase: nadE (K0H63_08300).

Reaction sequence 33:
1. Pantothenate <=> D-4'-Phosphopantothenate. ATP + Pantothenate <=> ADP + D-4'-Phosphopantothenate (R03018, EC 2.7.1.33). Catalysed by type I pantothenate kinase: coaA (K0H63_00995).
2. D-4'-Phosphopantothenate <=> (R)-4'-Phosphopantothenoyl-L-cysteine. CTP + D-4'-Phosphopantothenate + L-Cysteine <=> CMP + Diphosphate + (R)-4'-Phosphopantothenoyl-L-cysteine (R04231, EC 6.3.2.5). Catalysed by phosphopantothenoylcysteine decarboxylase / phosphopantothenate---cysteine ligase: coaBC (K0H63_01710).
3. (R)-4'-Phosphopantothenoyl-L-cysteine <=> Pantetheine 4'-phosphate. (R)-4'-Phosphopantothenoyl-L-cysteine <=> Pantetheine 4'-phosphate + CO2 (R03269, EC 4.1.1.36). Catalysed by phosphopantothenoylcysteine decarboxylase / phosphopantothenate---cysteine ligase: coaBC.
4. Pantetheine 4'-phosphate <=> Dephospho-CoA. ATP + Pantetheine 4'-phosphate <=> Diphosphate + Dephospho-CoA (R03035, EC 2.7.7.3). Catalysed by pantetheine-phosphate adenylyltransferase: coaD (K0H63_00515).
5. Dephospho-CoA <=> CoA. ATP + Dephospho-CoA <=> ADP + CoA (R00130, EC 2.7.1.24). Catalysed by dephospho-CoA kinase: coaE (K0H63_01965).

Reaction sequence 34:
1. Pimeloyl-[acyl-carrier protein] <=> 8-Amino-7-oxononanoate. Pimeloyl-[acyl-carrier protein] + L-Alanine <=> 8-Amino-7-oxononanoate + Acyl-carrier protein + CO2 (R10124, EC 2.3.1.47). Catalysed by 8-amino-7-oxononanoate synthase: K0H63_07710.
2. New starting compound: Pimeloyl-CoA <=> 8-Amino-7-oxononanoate. Pimeloyl-CoA + L-Alanine <=> 8-Amino-7-oxononanoate + CoA + CO2 (R03210, EC 2.3.1.47). Catalysed by 8-amino-7-oxononanoate synthase: K0H63_07710.
3. 8-Amino-7-oxononanoate <=> 7,8-Diaminononanoate. S-Adenosyl-L-methionine + 8-Amino-7-oxononanoate <=> S-Adenosyl-4-methylthio-2-oxobutanoate + 7,8-Diaminononanoate (R03231, EC 2.6.1.62). Catalysed by adenosylmethionine---8-amino-7-oxononanoate aminotransferase: bioA (K0H63_07700).
4. 7,8-Diaminononanoate <=> Dethiobiotin. ATP + 7,8-Diaminononanoate + CO2 <=> ADP + Orthophosphate + Dethiobiotin (R03182, EC 6.3.3.3). Catalysed by dethiobiotin synthetase: bioD (K0H63_07720).
5. Dethiobiotin <=> Biotin. Dethiobiotin + Sulfur donor + 2 S-Adenosyl-L-methionine + 2 e- + 2 H+ <=> Biotin + 2 L-Methionine + 2 5'-Deoxyadenosine (R01078, EC 2.8.1.6). Catalysed by biotin synthase: bioB (K0H63_07705).

Reaction sequence 35:
1. GTP <=> (8S)-3',8-Cyclo-7,8-dihydroguanosine 5'-triphosphate. GTP + S-Adenosyl-L-methionine + Reduced acceptor <=> (8S)-3',8-Cyclo-7,8-dihydroguanosine 5'-triphosphate + 5'-Deoxyadenosine + L-Methionine + Acceptor (R09394, EC 4.1.99.22). Catalysed by GTP 3',8-cyclase: moaA (K0H63_00560), moaA (K0H63_19230).
2. (8S)-3',8-Cyclo-7,8-dihydroguanosine 5'-triphosphate <=> Precursor Z. (8S)-3',8-Cyclo-7,8-dihydroguanosine 5'-triphosphate + H2O <=> Precursor Z + Diphosphate (R11372, EC 4.6.1.17). Catalysed by cyclic pyranopterin monophosphate synthase: moaC (K0H63_19240).
3. Precursor Z <=> Molybdopterin. Precursor Z + 2 Thiocarboxy-[sulfur-carrier protein] <=> Molybdopterin + 2 Sulfur-carrier protein (R09395, EC 2.8.1.12). Catalysed by molybdopterin synthase catalytic subunit: moaE (K0H63_19250).
4. Molybdopterin <=> Adenylated molybdopterin. ATP + Molybdopterin <=> Diphosphate + Adenylated molybdopterin (R09726, EC 2.7.7.75). Catalysed by molybdopterin adenylyltransferase: moaB (K0H63_19235); molybdopterin adenylyltransferase: mog (K0H63_00300).
5. Adenylated molybdopterin <=> Molybdoenzyme molybdenum cofactor. Adenylated molybdopterin + Molybdate <=> Molybdoenzyme molybdenum cofactor + AMP + H2O (R09735, EC 2.10.1.1). Catalysed by molybdopterin molybdotransferase: K0H63_00565, K0H63_00660.

Reaction sequence 36:
1. IMP <=> N6-(1,2-Dicarboxyethyl)-AMP. GTP + IMP + L-Aspartate <=> GDP + Orthophosphate + N6-(1,2-Dicarboxyethyl)-AMP (R01135, EC 6.3.4.4). Catalysed by adenylosuccinate synthase: K0H63_16825.
2. N6-(1,2-Dicarboxyethyl)-AMP <=> AMP. N6-(1,2-Dicarboxyethyl)-AMP <=> Fumarate + AMP (R01083, EC 4.3.2.2). Catalysed by adenylosuccinate lyase: purB.
3. AMP <=> ADP. ATP + AMP <=> 2 ADP (R00127, EC 2.7.4.3). Catalysed by adenylate kinase: adk (K0H63_07115).
4. ADP <=> ATP. ATP + NDP <=> ADP + Nucleoside triphosphate (R00331, EC 2.7.4.6). Catalysed by nucleoside-diphosphate kinase: ndk.

Reaction sequence 37:
1. D-Ribulose 5-phosphate <=> D-Arabinose 5-phosphate. D-Arabinose 5-phosphate <=> D-Ribulose 5-phosphate (R01530, EC 5.3.1.13). Catalysed by arabinose-5-phosphate isomerase: K0H63_16900.
2. D-Arabinose 5-phosphate <=> 3-Deoxy-D-manno-octulosonate 8-phosphate. 3-Deoxy-D-manno-octulosonate 8-phosphate + Orthophosphate <=> Phosphoenolpyruvate + D-Arabinose 5-phosphate + H2O (R03254, EC 2.5.1.55). Catalysed by 2-dehydro-3-deoxyphosphooctonate aldolase (KDO 8-P synthase): kdsA (K0H63_14190).
3. 3-Deoxy-D-manno-octulosonate 8-phosphate <=> 3-Deoxy-D-manno-octulosonate. 3-Deoxy-D-manno-octulosonate 8-phosphate + H2O <=> 3-Deoxy-D-manno-octulosonate + Orthophosphate (R03350, EC 3.1.3.45). Catalysed by 3-deoxy-D-manno-octulosonate 8-phosphate phosphatase (KDO 8-P phosphatase): kdsC (K0H63_16905).
4. 3-Deoxy-D-manno-octulosonate <=> CMP-3-deoxy-D-manno-octulosonate. CTP + 3-Deoxy-D-manno-octulosonate <=> Diphosphate + CMP-3-deoxy-D-manno-octulosonate (R03351, EC 2.7.7.38). Catalysed by 3-deoxy-manno-octulosonate cytidylyltransferase (CMP-KDO synthetase): kdsB (K0H63_08845).

Reaction sequence 38:
1. Tetrahydrofolate <=> 5,10-Methylenetetrahydrofolate. 5,10-Methylenetetrahydrofolate + Glycine + H2O <=> Tetrahydrofolate + L-Serine (R00945, EC 2.1.2.1). Catalysed by glycine hydroxymethyltransferase: K0H63_05490.
2. 5,10-Methylenetetrahydrofolate <=> 5,10-Methenyltetrahydrofolate. 5,10-Methylenetetrahydrofolate + NADP+ <=> 5,10-Methenyltetrahydrofolate + NADPH (R01220, EC 1.5.1.5). Catalysed by methylenetetrahydrofolate dehydrogenase (NADP+) / methenyltetrahydrofolate cyclohydrolase: folD (K0H63_06625).
3. 5,10-Methenyltetrahydrofolate <=> 10-Formyltetrahydrofolate. 5,10-Methenyltetrahydrofolate + H2O <=> 10-Formyltetrahydrofolate + H+ (R01655, EC 3.5.4.9). Catalysed by methylenetetrahydrofolate dehydrogenase (NADP+) / methenyltetrahydrofolate cyclohydrolase: folD.
4. 10-Formyltetrahydrofolate <=> Tetrahydrofolate. Tetrahydrofolate + Formate + ATP <=> ADP + Orthophosphate + 10-Formyltetrahydrofolate (R00943, EC 6.3.4.3). Catalysed by formate--tetrahydrofolate ligase: K0H63_17205.

Reaction sequence 39 (genes listed for only part of it):
1. L-Histidine <=> Urocanate. L-Histidine <=> Urocanate + Ammonia (R01168, EC 4.3.1.3). Catalysed by histidine ammonia-lyase: hutH (K0H63_08755), K0H63_18520.
2. Urocanate <=> 4-Imidazolone-5-propanoate. 4-Imidazolone-5-propanoate <=> Urocanate + H2O (R02914, EC 4.2.1.49). Catalysed by urocanate hydratase: K0H63_08760.
3. 4-Imidazolone-5-propanoate <=> N-Formimino-L-glutamate. 4-Imidazolone-5-propanoate + H2O <=> N-Formimino-L-glutamate (R02288, EC 3.5.2.7). Catalysed by imidazolonepropionase: hutI (K0H63_00365).
4. N-Formimino-L-glutamate <=> N-Formyl-L-glutamate. Reaction R02286. No gene is listed for this step.
5. N-Formyl-L-glutamate <=> L-Glutamate. Reaction R00525. No gene is listed for this step.
  Alternative to steps 4-5: N-Formimino-L-glutamate <=> L-Glutamate. N-Formimino-L-glutamate + H2O <=> L-Glutamate + Formamide (R02285, EC 3.5.3.8). Catalysed by formiminoglutamase: K0H63_17505.

Reaction sequence 40:
1. beta-D-Glucose 6-phosphate <=> D-Glucono-1,5-lactone 6-phosphate. Reaction R02736 (zwf), as in step 1 of reaction sequence 6.
2. D-Glucono-1,5-lactone 6-phosphate <=> 6-Phospho-D-gluconate. Reaction R02035 (pgl), as in step 2 of reaction sequence 6.
3. 6-Phospho-D-gluconate <=> 2-Dehydro-3-deoxy-6-phospho-D-gluconate. 6-Phospho-D-gluconate <=> 2-Dehydro-3-deoxy-6-phospho-D-gluconate + H2O (R02036, EC 4.2.1.12). Catalysed by phosphogluconate dehydratase: edd (K0H63_10110).
4. 2-Dehydro-3-deoxy-6-phospho-D-gluconate <=> D-Glyceraldehyde 3-phosphate + Pyruvate (R05605, EC 4.1.2.14). Catalysed by 2-dehydro-3-deoxyphosphogluconate aldolase / (4S)-4-hydroxy-2-oxoglutarate aldolase: K0H63_10105.

Reaction sequence 41:
1. Sulfate <=> Adenylyl sulfate. ATP + Sulfate <=> Diphosphate + Adenylyl sulfate (R00529, EC 2.7.7.4). Catalysed by sulfate adenylyltransferase subunit 1: cysN (K0H63_15895); sulfate adenylyltransferase subunit 2: cysD (K0H63_15900).
2. Adenylyl sulfate <=> 3'-Phosphoadenylyl sulfate. ATP + Adenylyl sulfate <=> ADP + 3'-Phosphoadenylyl sulfate (R00509, EC 2.7.1.25). Catalysed by adenylylsulfate kinase: cysC (K0H63_15885).
3. 3'-Phosphoadenylyl sulfate <=> Sulfite. Thioredoxin + 3'-Phosphoadenylyl sulfate <=> Thioredoxin disulfide + Sulfite + Adenosine 3',5'-bisphosphate (R02021, EC 1.8.4.8). Catalysed by phosphoadenosine phosphosulfate reductase: K0H63_15625.
4. Sulfite <=> Hydrogen sulfide. Hydrogen sulfide + 3 NADP+ + 3 H2O <=> Sulfite + 3 NADPH + 3 H+ (R00858, EC 1.8.1.2). Catalysed by sulfite reductase (NADPH) flavoprotein alpha-component: K0H63_15635; sulfite reductase (NADPH) hemoprotein beta-component: cysI (K0H63_15630).

Reaction sequence 42:
1. Glycine + Lipoylprotein <=> [Protein]-S8-aminomethyldihydrolipoyllysine + CO2 (R03425, EC 1.4.4.2). Catalysed by glycine cleavage system P protein (glycine dehydrogenase): gcvP (K0H63_15050).
2. [Protein]-S8-aminomethyldihydrolipoyllysine + Tetrahydrofolate <=> Dihydrolipoylprotein + 5,10-Methylenetetrahydrofolate + Ammonia (R04125, EC 2.1.2.10). Catalysed by glycine cleavage system T protein (aminomethyltransferase): gcvT (K0H63_15060).
3. Dihydrolipoylprotein <=> Lipoylprotein. Dihydrolipoylprotein + NAD+ <=> Lipoylprotein + NADH + H+ (R03815, EC 1.8.1.4). Catalysed by dihydrolipoyl dehydrogenase: lpdA.
4. From the substrate of step 2: Glycine + Tetrahydrofolate <=> Ammonia + 5,10-Methylenetetrahydrofolate. Glycine + Tetrahydrofolate + NAD+ <=> 5,10-Methylenetetrahydrofolate + Ammonia + CO2 + NADH + H+ (R01221, EC 1.4.1.27). Catalysed by glycine cleavage system P protein (glycine dehydrogenase): gcvP; dihydrolipoyl dehydrogenase: lpdA; glycine cleavage system T protein (aminomethyltransferase): gcvT; glycine cleavage system H protein: gcvH (K0H63_15055).

Reaction sequence 43:
1. 3-Methyl-2-oxobutanoic acid + Acetyl-CoA <=> alpha-Isopropylmalate. alpha-Isopropylmalate + CoA <=> Acetyl-CoA + 3-Methyl-2-oxobutanoic acid + H2O (R01213, EC 2.3.3.13). Catalysed by 2-isopropylmalate synthase: leuA (K0H63_01760).
2. alpha-Isopropylmalate => (2R,3S)-3-Isopropylmalate. alpha-Isopropylmalate <=> 2-Isopropylmaleate + H2O (R03968, EC 4.2.1.33). Catalysed by 3-isopropylmalate/(R)-2-methylmalate dehydratase large subunit: leuC (K0H63_01770); 3-isopropylmalate/(R)-2-methylmalate dehydratase small subunit: leuD (K0H63_01775). Then: (2R,3S)-3-Isopropylmalate <=> 2-Isopropylmaleate + H2O (R04001, EC 4.2.1.33). Catalysed by 3-isopropylmalate/(R)-2-methylmalate dehydratase large subunit: leuC; 3-isopropylmalate/(R)-2-methylmalate dehydratase small subunit: leuD.

The pathway described above: Metabolic pathways - Shewanella zhangzhouensis
KEGG pathway szh01100
